Generated by homology with MetaCyc database (JunGeng/Microbiota-D3): thiazole biosynthesis I (facultative anaerobic bacteria)
Organism: Anaerobutyricum hallii DSM 3353
4 reactions and 8 genes.

- L-cysteine + -Cys- -> L-alanine + C15812 in the system. cysteine desulfurase;L-cysteine:[protein cysteine] sulfurtransferase, encoded by KDJ91_RS04610 [WP_005345051.1] or KDJ91_RS05565 [WP_005350401.1].
- D-glyceraldehyde 3-phosphate + H+ + pyruvate -> CO2 + 1-deoxy-D-xylulose 5-phosphate in the system. 1-deoxy-D-xylulose-5-phosphate synthase;1-deoxy-D-xylulose 5-phosphate synthase;1-deoxyxylulose-5-phosphate synthase (EC 2.2.1.7), encoded by KDJ91_RS02360 [WP_005343276.1] or dxs [WP_005343575.1] or KDJ91_RS00780 [WP_005349323.1] or WP_044923095.1.
- 2-iminoacetate + 1-deoxy-D-xylulose 5-phosphate + C-terminal Gly-NH-CH(2)-C(O)SH residue -> 2-[(2R,5Z)-2-carboxy-4-methylthiazol-5(2H)-ylidene]ethyl phosphate + C-terminal Gly-Gly residue + 2 H2O in the system. thiazole synthase;1-deoxy-D-xylulose 5-phosphate:thiol sulfurtransferase (EC 2.8.1.10), encoded by KDJ91_RS08665 [WP_005346597.1]. PMID 14567704.
- NADPH + S-Adenosyl-L-methionine + L-tyrosine -> 5'-deoxyadenosine + 4-methylphenol + 2-iminoacetate + L-methionine + NADP+ + H+ in the system. 2-iminoacetate synthase (EC 4.1.99.19), encoded by thiH [WP_005346598.1]. PMID 17403671.